One subsystem of iCV675 (Cecilio8422/iHol_GSMM), a genome-scale metabolic model of an organism or community that the file does not name: 8 reactions and 8 genes.

1. L-threonine dehydrogenase, EC 1.1.1.103
   NAD+ + L-Threonine → L-2-Amino-3-oxobutanoate + H+ + NADH  (boundary)
   Genes: RBRH_03000

2. glycine C-acetyltransferase, EC 2.3.1.29
   Acetyl-CoA + Glycine ⇌ L-2-Amino-3-oxobutanoate + CoA  (boundary)
   Genes: RBRH_02999

3. phosphoglycerate dehydrogenase, EC 1.1.1.95
   3-Phospho-D-glycerate + NAD+ → 3-Phosphohydroxypyruvate + H+ + NADH  (boundary)
   Genes: RBRH_01278

4. phosphoserine transaminase, EC 2.6.1.52
   3-Phosphohydroxypyruvate + L-Glutamate → 2-Oxoglutarate + O-Phospho-L-serine  (boundary)
   Genes: RBRH_01712

5. phosphoserine phosphatase (L-serine), EC 3.1.3.3
   H2O + O-Phospho-L-serine → Phosphate + L-Serine  (boundary)
   Genes: RBRH_03703

6. glycine hydroxymethyltransferase, reversible, EC 2.1.2.1
   L-Serine + 5,6,7,8-Tetrahydrofolate ⇌ Glycine + H2O + 5,10-Methylenetetrahydrofolate  (boundary)
   Genes: RBRH_01534

7. L-serine deaminase, EC 4.3.1.17
   L-Serine → Ammonium + Pyruvate  (boundary)
   Genes: RBRH_00841

8. D-serine deaminase, EC 4.3.1.18
   D-Serine → Ammonium + Pyruvate  (boundary)
   Genes: RBRH_02114

Subsystem: Glycine and Serine Metabolism